Valine, leucine and isoleucine biosynthesis in Campylobacter fetus subsp. fetus
Subsystem of 32019.101 (emmamglass/PATHGENN), a genome-scale metabolic model of Campylobacter fetus subsp. fetus. It holds 16 reactions and 9 genes.
The model file names no subsystems; reactions are grouped by the subsystem or pathway that their identifiers have in BiGG, VMH, KEGG or MetaCyc, so a group may be only a fragment of its pathway.
Gene identifiers with a prefix, such as cff:CFF8240_1752, appear to be sequence matches in KEGG and can belong to other species.

- 2,3-Dihydroxy-3-methylvalerate -> H2O + 3MOP in the cytosol. Dihydroxy-Acid Dehydratase (EC 4.2.1.9), encoded by cff:CFF8240_1752.
- 2 Pyruvate + H+ -> CO2 + (2S)-2-hydroxy-2-methyl-3-oxobutanoate in the cytosol. (S)-2-acetolactate pyruvate-lyase (carboxylating) (EC 2.2.1.6, 4.1.3.18), encoded by cff:CFF8240_0817 or cff:CFF8240_0816.
- NADPH + H+ + (2S)-2-hydroxy-2-methyl-3-oxobutanoate <-> NADP + (2R)-2,3-dihydroxy-3-methylbutanoate in the cytosol. (R)-2,3-Dihydroxy-3-methylbutanoate:NADP+ oxidoreductase (isomerizing) (EC 1.1.1.86), encoded by cfv:CFVI03293_1124.
- (2R)-2,3-dihydroxy-3-methylbutanoate -> H2O + 3-Methyl-2-oxobutanoate in the cytosol. (R)-2,3-Dihydroxy-3-methylbutanoate hydro-lyase (EC 4.2.1.9), encoded by cff:CFF8240_1752.
- H2O + Acetyl-CoA + 3-Methyl-2-oxobutanoate -> 2-Isopropylmalate + CoA + H+ in the cytosol. 2-Isopropylmalate Synthase (EC 2.3.3.13, 4.1.3.12), encoded by cff:CFF8240_1344 or cff:CFF8240_0690.
- 2-Isopropylmalate <-> 2-Isopropylmaleate + H2O in the cytosol. Isopropylmalate Isomerase (EC 4.2.1.33), encoded by cff:CFF8240_0195 or cfv:CFVI03293_0739.
- 3-Isopropylmalate <-> H2O + 2-Isopropylmaleate in the cytosol. Isopropylmalate Isomerase (EC 4.2.1.33), encoded by cff:CFF8240_0195 or cfv:CFVI03293_0739.
- (2S)-2-hydroxy-2-methyl-3-oxobutanoate <-> 2-Oxo-3-hydroxyisovalerate in the cytosol. (S)-2-Acetolactate methylmutase (EC 1.1.1.86, 5.4.99.3), encoded by cfv:CFVI03293_1124.
- NADP + 2,3-Dihydroxy-isovalerate <-> NADPH + H+ + 2-Oxo-3-hydroxyisovalerate in the cytosol. (R)-2,3-Dihydroxy-3-methylbutanoate:NADP+ oxidoreductase (EC 1.1.1.86), encoded by cfv:CFVI03293_1124.
- 3-Isopropylmalate + NAD <-> 2-isopropyl-3-oxosuccinate + NADH + H+ in the cytosol. (2R,3S)-3-isopropylmalate:NAD+ oxidoreductase (EC 1.1.1.85), encoded by cff:CFF8240_1020.
- D-Citramalate <-> H2O + Citraconate in the cytosol. (R)-2-Methylmalate Hydro-Lyase (EC 4.2.1.35), encoded by cff:CFF8240_0195 or cfv:CFVI03293_0739.
- Citraconate + H2O <-> D-erythro-3-Methylmalate in the cytosol. 2-methylmaleate hydratase, encoded by cff:CFF8240_0195 or cfv:CFVI03293_0739.
- D-erythro-3-Methylmalate + NAD -> NADH + CO2 + 2-Oxobutyrate in the cytosol. (2R,3S)-3-methylmalate:NAD+ oxidoreductase (EC 1.1.1.85), encoded by cff:CFF8240_1020.
- Pyruvate + H+ + 2-Oxobutyrate <-> CO2 + 2-Aceto-2-hydroxybutanoate in the cytosol. Acetolactate Synthase (EC 2.2.1.6), encoded by cff:CFF8240_0817 or cff:CFF8240_0816.
- 2-Aceto-2-hydroxybutanoate <-> (R)-3-Hydroxy-3-methyl-2-oxopentanoate in the cytosol. (S)-2-Aceto-2-hydroxybutanoate:NADP+ oxidoreductase (isomerizing) (EC 1.1.1.86, 5.4.99.3), encoded by cfv:CFVI03293_1124.
- NADP + 2,3-Dihydroxy-3-methylvalerate <-> NADPH + H+ + (R)-3-Hydroxy-3-methyl-2-oxopentanoate in the cytosol. (R)-2,3-Dihydroxy-3-methylpentanoate:NADP+ oxidoreductase (EC 1.1.1.86), encoded by cfv:CFVI03293_1124.